Cysteine and methionine metabolism in Porphyromonas gingivalis
Subsystem of 837.83 (emmamglass/PATHGENN), a genome-scale metabolic model of Porphyromonas gingivalis. It holds 15 reactions and 15 genes.
The model file names no subsystems; reactions are grouped by the subsystem or pathway that their identifiers have in BiGG, VMH, KEGG or MetaCyc, so a group may be only a fragment of its pathway.
The model names genes by KEGG entries, such as pgi:PG_1949. These are probably homologs, not this organism's own genes.

1. (R)-2-hydroxyacid:NAD+ oxidoreductase, EC 1.1.1.272, 1.1.1.337
   (2R)-3-Sulfolactate + NAD <=> NADH + H+ + 3-Sulfopyruvate  (cytosol)
   Genes: pgi:PG_1949

2. L-Cysteate:2-oxoglutarate aminotransferase, EC 2.6.1.1
   L-Cysteate + 2-Oxoglutarate <=> 3-Sulfopyruvate + L-Glutamate  (cytosol)
   Genes: metz:METMT2_0222

3. 2-keto-4-methylthiobutyrate transamination, EC 2.6.1.5, 2.6.1.57
   4-methylthio 2-oxobutyrate + L-Glutamate <=> 2-Oxoglutarate + L-Methionine  (cytosol)
   Genes: mdv:C5Q96_00430

4. 3-Sulfino-L-Alanine:2-Oxoglutarate Aminotransferase, EC 2.6.1.1
   3-Sulfinoalanine + 2-Oxoglutarate <=> 3-Sulfinopyruvate + L-Glutamate  (cytosol)
   Genes: metz:METMT2_0222

5. CGT, EC 2.6.1.1, 2.6.1.3
   Mercaptopyruvate + L-Glutamate <=> 2-Oxoglutarate + L-Cysteine  (cytosol)
   Genes: metz:METMT2_0222

6. L-Cysteine Hydrogen-Sulfide-Lyase (Deaminating; Pyruvate-Forming), EC 4.1.99.1, 4.4.1.1, 4.4.1.28
   H2O + L-Cysteine => Pyruvate + NH3 + H+ + H2S  (cytosol)
   Genes: mig:Metig_0767

7. Cysteine Synthase, EC 2.5.1.47, 2.5.1.65
   H2S + O-Acetyl-L-serine => Acetate + L-Cysteine  (cytosol)
   Genes: pfla:Pflav_073950

8. 5-Methyltetrahydrofolate:L-homocysteine S-methyltransferase, EC 2.1.1.13
   Homocysteine + 5-Methyltetrahydrofolate <=> L-Methionine + Tetrahydrofolate  (cytosol)
   Genes: buy:D8S85_03065 or daa:AKL17_2636

9. Methionine Adenosyltransferase, EC 2.5.1.6
   H2O + ATP + L-Methionine => Phosphate + PPi + S-Adenosyl-L-methionine + H+  (cytosol)
   Genes: pgi:PG_1896

10. DNA (cytosine-5-)-methyltransferase, EC 2.1.1.37
   DNA cytosine + S-Adenosyl-L-methionine <=> DNA 5-methylcytosine + S-Adenosyl-homocysteine + H+  (cytosol)
   Genes: chm:B842_05150 or ank:AnaeK_3948

11. S-Adenosyl-L-homocysteine homocysteinylribohydrolase, EC 3.2.2.9
   H2O + S-Adenosyl-homocysteine <=> S-Ribosylhomocysteine + Adenine  (cytosol)
   Genes: pgi:PG_0497

12. 5'-methylthioadenosine nucleosidase, EC 3.2.2.16, 3.2.2.9
   H2O + 5-Methylthioadenosine <=> 5-Methylthio-D-ribose + Adenine  (cytosol)
   Genes: pgi:PG_0497

13. S-(5-deoxy-D-ribos-5-yl)-L-homocysteine homocysteine-lyase[(4S)-4,5-dihydroxypentan-2,3-dione-forming], EC 4.4.1.21
   S-Ribosylhomocysteine => N-(3-Oxododecanoyl)homoserine lactone + Homocysteine  (cytosol)
   Genes: pgt:PGTDC60_1614

14. L-Methionine methanethiol-lyase (deaminating), EC 4.4.1.11
   H2O + L-Methionine => 2-Oxobutyrate + MTTL + NH3  (cytosol)
   Genes: pgi:PG_0343 or cbi:CLJ_B0032

15. L-Serine hydro-lyase (deaminating), EC 4.3.1.17
   L-Serine <=> Dehydroalanine + H2O  (cytosol)
   Genes: pgi:PG_0084

Genes: pfla:Pflav_073950, buy:D8S85_03065, daa:AKL17_2636, mig:Metig_0767, mdv:C5Q96_00430, metz:METMT2_0222, pgi:PG_1949, pgi:PG_1896, pgi:PG_0343, cbi:CLJ_B0032, chm:B842_05150, ank:AnaeK_3948, pgt:PGTDC60_1614, pgi:PG_0084, pgi:PG_0497